AGORA2 Pseudomonas putida B6 2: NAD metabolism
Organism: Pseudomonas putida B6 2
16 reactions and 17 genes.
Reactions are grouped by the subsystem they have in other AGORA2 strains.

- L-aspartate + H2O + O2 => Hydrogen peroxide + Ammonium + Oxaloacetate in the cytoplasm. L-aspartate oxidase (EC 1.4.3.16), encoded by KKK_RS20450. MetaNetX MNXR81763.
- L-aspartate + Fumarate => H+ + Iminoaspartate + Succinate in the cytoplasm. L-aspartate oxidase (EC 1.4.3.16), no gene assigned.
- Dihydroxyacetone phosphate + Iminoaspartate => 2 H2O + phosphate + quinolinate(2-) in the cytoplasm. quinolinate synthase (EC 4.1.99.-), encoded by 1081940.5.1265.peg. MetaNetX MNXR84092.
- 2 H+ + 5-Phospho-alpha-D-ribose 1-diphosphate + quinolinate(2-) => CO2 + Nicotinate D-ribonucleotide + Diphosphate in the cytoplasm. Nicotinate-Nucleotide Diphosphorylase (Carboxylating) (EC 2.4.2.19), encoded by 1081940.5.806.peg. Rhea 12736; KEGG R03348; MetaNetX MNXR101980.
- ATP + H+ + Nicotinate D-ribonucleotide => Deamino-NAD+ + Diphosphate in the cytoplasm. Nicotinate-Nucleotide Adenylyltransferase (EC 2.7.7.1, 2.7.7.18), encoded by 1081940.5.4839.peg. Rhea 22863; KEGG R03005; MetaNetX MNXR101978.
- ATP + Deamino-NAD+ + Ammonium => AMP + H+ + NAD+ + Diphosphate in the cytoplasm. NAD synthase (nh3) (EC 6.3.1.5, 6.3.5.1), encoded by 1081940.5.4905.peg. Rhea 21191; KEGG R00189; MetaNetX MNXR101897.
- 5,6-Dimethylbenzimidazole + Nicotinate D-ribonucleotide => N1-(5-Phospho-alpha-D-ribosyl)-5,6-dimethylbenzimidazole + H+ + Nicotinate in the cytoplasm. Nicotinate-nucleotide dimethylbenzimidazole phosphoribosyltransferase (EC 2.4.2.21), encoded by KKK_RS19480. MetaNetX MNXR3837.
- H+ + Nicotinate + 5-Phospho-alpha-D-ribose 1-diphosphate => Nicotinate D-ribonucleotide + Diphosphate in the cytoplasm. NAPRTase (EC 2.4.2.11), encoded by KKK_RS23465. MetaNetX MNXR101910.
- H2O + Nicotinate D-ribonucleotide => Nicotinate D-ribonucleoside + phosphate in the cytoplasm. Nicotinate D-Ribonucleotide Phosphohydrolase (EC 3.1.3.-, 3.1.3.5), encoded by KKK_RS20510 or KKK_RS15315. Rhea 30938; KEGG R03346; MetaNetX MNXR102027.
- H+ + Nicotinate + alpha-D-Ribose 1-phosphate <=> Nicotinate D-ribonucleoside + phosphate in the cytoplasm. nucleotide phosphatase (EC 2.4.2.1), encoded by KKK_RS24885. MetaNetX MNXR3856.
- L-aspartate + O2 => Hydrogen peroxide + H+ + Iminoaspartate in the cytoplasm. L-aspartate oxidase (EC 1.4.3.16), encoded by 1081940.5.4506.peg. MetaNetX MNXR81767.
- ATP + NAD+ => ADP + H+ + NADP+ in the cytoplasm. NAD Kinase (EC 2.7.1.23), encoded by KKK_RS17650. Rhea 18632; KEGG R00104; MetaNetX MNXR101882.
- dTTP + NAD+ => dTDP + H+ + NADP+ in the cytoplasm. NAD kinase (dTTP) (EC 2.7.1.23), encoded by KKK_RS17650. MetaNetX MNXR94325.
- ADP + H+ + NMN => ATP + N-Ribosylnicotinamide in the cytoplasm. NMN phosphatase (EC 3.1.3.2), encoded by KKK_RS08430. MetaNetX MNXR4644.
- phosphate + N-Ribosylnicotinamide <=> H+ + Nicotinamide + alpha-D-Ribose 1-phosphate in the cytoplasm. Purine-Nucleoside Phosphorylase (EC 2.4.2.-, 2.4.2.1), encoded by KKK_RS24885. KEGG R02294; MetaNetX MNXR103048.
- NAD+ + NADPH <=> NADH + NADP+ in the cytoplasm. NAD(P) transhydrogenase (B-specific) (EC 1.6.1.1), encoded by KKK_RS16960 or KKK_RS03080 or KKK_RS03075 or KKK_RS03070. MetaNetX MNXR3771.